Pentose and glucuronate interconversions in Bacillus firmus DS1
Subsystem of AGORA 1.03 Bacillus firmus DS1, a genome-scale metabolic model of Bacillus firmus DS1. It holds 7 reactions and 11 genes.

1. L-arabinitol:NADP oxidoreductase
   L-arabinitol + NADP+ <=> L-arabinose + H+ + NADPH  (cytosol)
   Genes: g.209412.CDS.3511 or g.209412.CDS.3354 or g.209412.CDS.776

2. L-arabinose isomerase, EC 5.3.1.4, 5.3.1.5
   L-arabinose <=> L-Ribulose  (cytosol)
   Genes: g.209412.CDS.2807 or g.209412.CDS.2279

3. 2-dehydro-3-deoxygluconokinase, EC 2.7.1.178, 2.7.1.45
   2-Dehydro-3-deoxy-D-gluconate + ATP => 2-Dehydro-3-deoxy-D-gluconate 6-phosphate + ADP + H+  (cytosol)
   Genes: g.209412.CDS.4785

4. D ribose aldose ketose isomerase
   D-ribose <=> D-ribulose  (cytosol)
   Genes: g.209412.CDS.1936

5. ATP:D-ribulose-5-phosphate 1-phosphotransferase
   ATP + D-ribulose 5-phosphate(2-) <=> ADP + H+ + D-Ribulose 1,5-bisphosphate  (cytosol)
   Genes: g.209412.CDS.3851

6. UDPglucoseNAD+ oxidoreductase
   H2O + 2 NAD+ + UDPglucose <=> 3 H+ + 2 NADH + UDP-D-glucuronate  (cytosol)
   Genes: g.209412.CDS.4815 or g.209412.CDS.1765

7. xylose isomerase, EC 5.3.1.5
   aldehydo-D-xylose <=> D-xylulose  (cytosol)
   Genes: g.209412.CDS.5079

Genes: g.209412.CDS.3511, g.209412.CDS.3354, g.209412.CDS.776, g.209412.CDS.2807, g.209412.CDS.2279, g.209412.CDS.4785, g.209412.CDS.1936, g.209412.CDS.3851, g.209412.CDS.4815, g.209412.CDS.1765, g.209412.CDS.5079